One subsystem of Gut microbiome atlas model msp_0157, a genome-scale metabolic model of Klebsiella aerogenes (metagenomic species pangenome msp_0157): 16 reactions.
The model file names no subsystems; reactions are grouped by the subsystem or pathway that their identifiers have in BiGG, VMH, KEGG or MetaCyc, so a group may be only a fragment of its pathway.

reaction | equation | compartment | EC | gene rule | PMID
(R)-Mevalonate:NAD+ oxidoreductase (CoA-acetylating) | 2 NAD + CoA + Mevalonic acid <-> 2 NADH + 2 H+ + HMG-CoA | cytosol | 1.1.1.88 | - | -
ATP:(R)-5-phosphomevalonate phosphotransferase | ATP + 5-phosphomevalonate <-> ADP + 5-diphosphomevalonate | cytosol | 2.7.4.2 | - | -
ATP:(R)-5-diphosphomevalonate carboxy-lyase (dehydrating) | ATP + 5-diphosphomevalonate -> ADP + Phosphate + CO2 + Isopentenyldiphosphate | cytosol | 4.1.1.33 | - | -
Isopentenyl-diphosphate delta3-delta2-isomerase | Isopentenyldiphosphate <-> DMAPP | cytosol | 5.3.3.2 | - | -
Dimethylallyl-diphosphate:isopentenyl-diphosphate | Isopentenyldiphosphate + DMAPP -> PPi + Geranyldiphosphate | cytosol | 2.5.1.1, 2.5.1.10, 2.5.1.29 | - | -
Geranyl-diphosphate:isopentenyl-diphosphate geranyltrans-transferase | Isopentenyldiphosphate + Geranyldiphosphate -> PPi + Farnesyldiphosphate | cytosol | 2.5.1.1, 2.5.1.10, 2.5.1.29 | - | -
trans,trans-Farnesyl-diphosphate:isopentenyl-diphosphate | Isopentenyldiphosphate + Farnesyldiphosphate -> PPi + Geranylgeranyl diphosphate | cytosol | 2.5.1.29 | - | -
decaprenyl synthase | 7 Isopentenyldiphosphate + Farnesyldiphosphate -> 7 PPi + all trans Decaprenyl diphosphate | cytosol | 2.5.1.91 | - | -
di-trans,poly-cis-Decaprenyl-diphosphate:isopentenyl-diphosphate | 7 Isopentenyldiphosphate + trans,trans,cis-Geranylgeranyl diphosphate -> 7 PPi + Bactoprenyl diphosphate | cytosol | 2.5.1.31 | - | -
CTP: 2-C-Methyl-D-erythritol 4-phosphate cytidylyltransferase | CTP + 2-C-methyl-D-erythritol4-phosphate <-> PPi + 4--cytidine5-diphospho-2-C-methyl-D-erythritol | cytosol | 2.7.7.60 | - | -
ATP: 4-(Cytidine 5'-diphospho)-2-C-methyl-D-erythritol | ATP + 4--cytidine5-diphospho-2-C-methyl-D-erythritol <-> ADP + 2-phospho-4--cytidine5-diphospho-2-C-methyl-D-erythritol | cytosol | 2.7.1.148 | - | -
2-Phospho-4-(cytidine 5'-diphospho)-2-C-methyl-D-erythritol | CMP + 2-C-methyl-D-erythritol2-4-cyclodiphosphate -> 2-phospho-4--cytidine5-diphospho-2-C-methyl-D-erythritol | cytosol | 4.6.1.12 | - | -
1-Deoxy-D-xylulose-5-phosphate isomeroreductase | NADP + 2-C-methyl-D-erythritol4-phosphate <-> NADPH + H+ + 1-deoxy-D-xylulose5-phosphate | cytosol | 1.1.1.267 | - | -
(E)-4-hydroxy-3-methylbut-2-en-1-yl-diphosphate:oxidized ferredoxinoxidoreductase (hydrating) | 2-C-methyl-D-erythritol2-4-cyclodiphosphate + 2 Reducedferredoxin <-> H2O + 1-Hydroxy-2-methyl-2-butenyl 4-diphosphate + 2 Oxidizedferredoxin | cytosol | 1.17.7.1 | - | -
isopentenyl-diphosphate:NAD(P)+ oxidoreductase | NADPH + H+ + 1-Hydroxy-2-methyl-2-butenyl 4-diphosphate -> H2O + NADP + Isopentenyldiphosphate | cytosol | 1.17.1.2 | - | -
1-hydroxy-2-methyl-2-(E)-butenyl 4-diphosphate reductase (dmpp) | NADH + H+ + 1-Hydroxy-2-methyl-2-butenyl 4-diphosphate -> H2O + NAD + DMAPP | cytosol | 1.17.1.2 | - | -

Subsystem: Terpenoid backbone biosynthesis